Pathway: Carbapenem biosynthesis - Aminobacter sp. Y103A
KEGG pathway amis00332
Organism: Aminobacter sp. Y103A (Prokaryotes > Bacteria > Alphaproteobacteria > Aminobacter)
Projected from a reference pathway through KEGG orthologs, so not all of it need apply to this organism.
Class: Metabolism > Biosynthesis of other secondary metabolites

Reactions
- L-Glutamate => L-Glutamyl 5-phosphate. ATP + L-Glutamate <=> ADP + L-Glutamyl 5-phosphate (R00239, EC 2.7.2.11). Catalysed by glutamate 5-kinase: Amn_50430.
- L-Glutamyl 5-phosphate => L-Glutamate 5-semialdehyde. L-Glutamate 5-semialdehyde + Orthophosphate + NADP+ <=> L-Glutamyl 5-phosphate + NADPH + H+ (R03313, EC 1.2.1.41). Catalysed by glutamate-5-semialdehyde dehydrogenase: Amn_50420.
